Degradation of aromatic compounds - Defluviitoga tunisiensis
KEGG pathway dtn01220
Organism: Defluviitoga tunisiensis (Prokaryotes > Bacteria > Thermotogota > Defluviitoga)
Projected from a reference pathway through KEGG orthologs, so not all of it need apply to this organism.
Class: Pathway map

## Reactions
Cyclohexanol => Cyclohexanone. Cyclohexanone + NADH + H+ <=> Cyclohexanol + NAD+ (R02229, EC 1.1.1.163). Catalysed by cyclopentanol dehydrogenase: cpnA (DTL3_0723).
1-Hydroxymethylnaphthalene => 1-Naphthaldehyde. 1-Hydroxymethylnaphthalene + NAD+ <=> 1-Naphthaldehyde + NADH + H+ (R06917, EC 1.1.1.1). Catalysed by alcohol dehydrogenase, propanol-preferring: DTL3_0951.
(2-Naphthyl)methanol => 2-Naphthaldehyde. (2-Naphthyl)methanol + NAD+ <=> 2-Naphthaldehyde + NADH + H+ (R06927, EC 1.1.1.1). Catalysed by alcohol dehydrogenase, propanol-preferring: DTL3_0951.
